Purine metabolism in Ligilactobacillus aviarius
Subsystem of Lactobacillus aviarius strain UMNLAv13 (Tjmoutinho/Lactobacillus), a genome-scale metabolic model of Ligilactobacillus aviarius. It holds 43 reactions and 35 genes.
The model file names no subsystems; reactions are grouped by the subsystem or pathway that their identifiers have in BiGG, VMH, KEGG or MetaCyc, so a group may be only a fragment of its pathway.

1. ATP phosphohydrolase (protein-secreting) (rxn00062_c), EC 3.6.1.15, 3.6.1.3, 3.6.1.5
   H2O + ATP → ADP + Phosphate + H+  (cytosol)
   Genes: 1606__SBML_DOT=SBML_DOT__peg_._586

2. guanosine-3',5'-bis(diphosphate) 3'-diphosphohydrolase (rxn00242_c), EC 3.1.7.2
   H2O + Guanosine 3',5'-bis(diphosphate) → PPi + GDP  (cytosol)
   Genes: 1606__SBML_DOT=SBML_DOT__peg_._843

3. ATP:AMP phosphotransferase (rxn00097_c), EC 2.7.4.3
   ATP + AMP + H+ ⇌ 2 ADP  (cytosol)
   Genes: 1606__SBML_DOT=SBML_DOT__peg_._1040

4. ATP:deoxyguanosine 5'-phosphotransferase (rxn01444_c), EC 2.7.1.113
   ATP + Deoxyguanosine ⇌ ADP + H+ + dGMP  (cytosol)
   Genes: ((1606__SBML_DOT=SBML_DOT__peg_._303 or 1606__SBML_DOT=SBML_DOT__peg_._853) and (1606__SBML_DOT=SBML_DOT__peg_._303 or 1606__SBML_DOT=SBML_DOT__peg_._853)) or (1606__SBML_DOT=SBML_DOT__peg_._303 or 1606__SBML_DOT=SBML_DOT__peg_._853)

5. ATP:(d)GMP phosphotransferase (rxn01509_c), EC 2.7.4.12, 2.7.4.8
   ATP + H+ + dGMP ⇌ ADP + dGDP  (cytosol)
   Genes: 1606__SBML_DOT=SBML_DOT__peg_._922 or 1606__SBML_DOT=SBML_DOT__peg_._922

6. Adenosine ribohydrolase (rxn00927_c), EC 3.2.2.1, 3.2.2.7, 3.2.2.8
   H2O + Adenosine ⇌ D-Ribose + Adenine  (cytosol)
   Genes: 1606__SBML_DOT=SBML_DOT__peg_._1288 or 1606__SBML_DOT=SBML_DOT__peg_._1348

7. Xanthosine ribohydrolase (rxn01545_c), EC 3.2.2.1, 3.2.2.8
   H2O + Xanthosine ⇌ D-Ribose + XAN  (cytosol)
   Genes: 1606__SBML_DOT=SBML_DOT__peg_._1288 or 1606__SBML_DOT=SBML_DOT__peg_._1348

8. Inosine ribohydrolase (rxn01299_c), EC 3.2.2.1, 3.2.2.2, 3.2.2.8
   H2O + Inosine ⇌ D-Ribose + HYXN  (cytosol)
   Genes: 1606__SBML_DOT=SBML_DOT__peg_._1288 or 1606__SBML_DOT=SBML_DOT__peg_._1348

9. Guanosine ribohydrolase (rxn01226_c), EC 3.2.2.1, 3.2.2.8
   H2O + Guanosine ⇌ D-Ribose + Guanine  (cytosol)
   Genes: 1606__SBML_DOT=SBML_DOT__peg_._1288 or 1606__SBML_DOT=SBML_DOT__peg_._1348

10. GMP:diphosphate 5-phospho-alpha-D-ribosyltransferase (rxn00915_c), EC 2.4.2.22, 2.4.2.7, 2.4.2.8
   PRPP + Guanine → PPi + H+ + GMP  (cytosol)
   Genes: 1606__SBML_DOT=SBML_DOT__peg_._1545

11. inosine-5'-phosphate:NADP+ oxidoreductase (aminating) (rxn00837_c), EC 1.6.6.8, 1.7.1.7
   NADPH + 2 H+ + GMP → NADP + NH3 + IMP  (cytosol)
   Genes: 1606__SBML_DOT=SBML_DOT__peg_._1169

12. IMP:L-aspartate ligase (GDP-forming) (rxn00838_c), EC 6.3.4.4
   GTP + L-Aspartate + IMP → Phosphate + GDP + 2 H+ + Adenylosuccinate  (cytosol)
   Genes: 1606__SBML_DOT=SBML_DOT__peg_._115

13. N6-(1,2-dicarboxyethyl)AMP AMP-lyase (fumarate-forming) (rxn00800_c), EC 4.3.2.2
   Adenylosuccinate ⇌ AMP + Fumarate  (cytosol)
   Genes: 1606__SBML_DOT=SBML_DOT__peg_._114 or 1606__SBML_DOT=SBML_DOT__peg_._114

14. 1-(5'-Phosphoribosyl)-5-amino-4-(N-succinocarboxamide)-imidazole AMP-lyase (rxn03136_c), EC 4.3.2.2
   SAICAR ⇌ H+ + Fumarate + AICAR  (cytosol)
   Genes: 1606__SBML_DOT=SBML_DOT__peg_._114 or 1606__SBML_DOT=SBML_DOT__peg_._114

15. 10-Formyltetrahydrofolate:5'-phosphoribosyl-5-amino-4-imidazolecarboxamide formyltransferase (rxn03137_c), EC 2.1.2.3
   10-Formyltetrahydrofolate + AICAR ⇌ Tetrahydrofolate + FAICAR  (cytosol)
   Genes: 1606__SBML_DOT=SBML_DOT__peg_._449 and 1606__SBML_DOT=SBML_DOT__peg_._449

16. 10-Formyltetrahydrofolate:5'-phosphoribosylglycinamide formyltransferase (rxn03004_c), EC 2.1.2.2
   10-Formyltetrahydrofolate + GAR ⇌ H+ + Tetrahydrofolate + N-Formyl-GAR  (cytosol)
   Genes: 1606__SBML_DOT=SBML_DOT__peg_._448 or 1606__SBML_DOT=SBML_DOT__peg_._448

17. 5'-Phosphoribosylformylglycinamide:L-glutamine amido-ligase (ADP-forming) (rxn03084_c), EC 6.3.5.3
   H2O + ATP + L-Glutamine + N-Formyl-GAR → ADP + Phosphate + L-Glutamate + H+ + 5'-Phosphoribosylformylglycinamidine  (cytosol)
   Genes: 1606__SBML_DOT=SBML_DOT__peg_._443 and 1606__SBML_DOT=SBML_DOT__peg_._444 and 1606__SBML_DOT=SBML_DOT__peg_._445

18. 2-(Formamido)-N1-(5-phosphoribosyl)acetamidine cyclo-ligase (ADP-forming) (rxn02937_c), EC 6.3.3.1
   ATP + 5'-Phosphoribosylformylglycinamidine ⇌ ADP + Phosphate + H+ + AIR  (cytosol)
   Genes: 1606__SBML_DOT=SBML_DOT__peg_._447 or 1606__SBML_DOT=SBML_DOT__peg_._447

19. IMP 1,2-hydrolase (decyclizing) (rxn00832_c), EC 2.1.2.3, 3.5.4.10
   H2O + IMP ⇌ FAICAR  (cytosol)
   Genes: 1606__SBML_DOT=SBML_DOT__peg_._449 and 1606__SBML_DOT=SBML_DOT__peg_._449

20. IMP:NAD+ oxidoreductase (rxn00834_c), EC 1.1.1.205
   H2O + NAD + IMP ⇌ NADH + H+ + XMP  (cytosol)
   Genes: 1606__SBML_DOT=SBML_DOT__peg_._1478

21. Xanthosine-5'-phosphate:ammonia ligase (AMP-forming) (rxn00916_c), EC 6.3.4.1, 6.3.5.2
   ATP + NH3 + XMP → PPi + AMP + 3 H+ + GMP  (cytosol)

22. ATP:GMP phosphotransferase (rxn00239_c), EC 2.7.4.8
   ATP + H+ + GMP ⇌ ADP + GDP  (cytosol)
   Genes: 1606__SBML_DOT=SBML_DOT__peg_._922 or 1606__SBML_DOT=SBML_DOT__peg_._922

23. IMP:diphosphate phospho-D-ribosyltransferase (rxn00836_c), EC 2.4.2.8
   PRPP + HYXN → PPi + H+ + IMP  (cytosol)
   Genes: 1606__SBML_DOT=SBML_DOT__peg_._1545

24. XMP:pyrophosphate phosphoribosyltransferase (rxn01544_c), EC 2.4.2.22, 2.4.2.8
   PRPP + XAN → PPi + H+ + XMP  (cytosol)
   Genes: 1606__SBML_DOT=SBML_DOT__peg_._1545 or 1606__SBML_DOT=SBML_DOT__peg_._1171

25. Adenine aminohydrolase (rxn00926_c), EC 3.5.4.2
   H2O + H+ + Adenine → NH3 + HYXN  (cytosol)
   Genes: 1606__SBML_DOT=SBML_DOT__peg_._519

26. AMP:diphosphate phospho-D-ribosyltransferase (rxn00139_c), EC 2.4.2.7, 2.4.2.8
   PRPP + Adenine → PPi + AMP + H+  (cytosol)
   Genes: 1606__SBML_DOT=SBML_DOT__peg_._902

27. 5-phosphoribosylamine:diphosphate phospho-alpha-D-ribosyltransferase (glutamate-amidating) (rxn00790_c), EC 2.4.2.14
   H2O + L-Glutamine + PRPP → PPi + L-Glutamate + H+ + 5-Phosphoribosylamine  (cytosol)
   Genes: 1606__SBML_DOT=SBML_DOT__peg_._446

28. 5-Phospho-D-ribosylamine:glycine ligase (ADP-forming) (rxn02895_c), EC 6.3.4.13
   ATP + Glycine + 5-Phosphoribosylamine → ADP + Phosphate + H+ + GAR  (cytosol)
   Genes: 1606__SBML_DOT=SBML_DOT__peg_._450

29. 1-(5-Phosphoribosyl)-5-amino-4-carboxyimidazole:L-aspartate ligase (ADP-forming) (rxn03147_c), EC 6.3.2.6
   ATP + L-Aspartate + 5'-Phosphoribosyl-4-carboxy-5-aminoimidazole → ADP + Phosphate + H+ + SAICAR  (cytosol)
   Genes: 1606__SBML_DOT=SBML_DOT__peg_._442 or 1606__SBML_DOT=SBML_DOT__peg_._447

30. ADPribose ribophosphohydrolase (rxn00775_c), EC 3.6.1.-, 3.6.1.13, 3.6.1.21
   H2O + ADPribose → AMP + 2 H+ + ribose-5-phosphate  (cytosol)
   Genes: 1606__SBML_DOT=SBML_DOT__peg_._1142

31. ATP:deoxyadenosine 5'-phosphotransferase (rxn01508_c), EC 2.7.1.76
   ATP + Deoxyadenosine ⇌ ADP + H+ + dAMP  (cytosol)
   Genes: (1606__SBML_DOT=SBML_DOT__peg_._303 or 1606__SBML_DOT=SBML_DOT__peg_._853) and (1606__SBML_DOT=SBML_DOT__peg_._303 or 1606__SBML_DOT=SBML_DOT__peg_._853)

32. ATP:dAMP phosphotransferase (rxn01127_c), EC 2.7.4.11, 2.7.4.3
   ATP + H+ + dAMP ⇌ ADP + dADP  (cytosol)
   Genes: 1606__SBML_DOT=SBML_DOT__peg_._1040

33. 2'-Deoxyadenosine 5'-diphosphate:oxidized-thioredoxin 2'-oxidoreductase (rxn05231_c), EC 1.17.4.1
   ADP + trdrd → H2O + dADP + trdox  (cytosol)
   Genes: 1606__SBML_DOT=SBML_DOT__peg_._1203 and 1606__SBML_DOT=SBML_DOT__peg_._1204 and 1606__SBML_DOT=SBML_DOT__peg_._1205

34. ATP:GTP 3'-diphosphotransferase (rxn00303_c), EC 2.7.6.5
   ATP + GTP ⇌ AMP + 2 H+ + Guanosine 5'-triphosphate,3'-diphosphate  (cytosol)
   Genes: 1606__SBML_DOT=SBML_DOT__peg_._843 or 1606__SBML_DOT=SBML_DOT__peg_._1196

35. 2',3'-Cyclic AMP 3'-nucleotidohydrolase (rxn02521_c), EC 3.1.4.16
   H2O + 2',3'-Cyclic AMP → H+ + 3'-AMP  (cytosol)
   Genes: 1606__SBML_DOT=SBML_DOT__peg_._163

36. 2',3'-Cyclic GMP 3'-nucleotidohydrolase (rxn03483_c), EC 3.1.4.16
   H2O + 2',3'-Cyclic GMP → H+ + Gp  (cytosol)
   Genes: 1606__SBML_DOT=SBML_DOT__peg_._163

37. ATP:adenosine 5'-phosphotransferase (rxn00134_c), EC 2.7.1.20, 2.7.1.74
   ATP + Adenosine ⇌ ADP + AMP + H+  (cytosol)
   Genes: 1606__SBML_DOT=SBML_DOT__peg_._873

38. 2'-Deoxyguanosine 5'-diphosphate:oxidized-thioredoxin 2'-oxidoreductase (rxn05233_c), EC 1.17.4.1
   GDP + trdrd → H2O + dGDP + trdox  (cytosol)
   Genes: 1606__SBML_DOT=SBML_DOT__peg_._1203 and 1606__SBML_DOT=SBML_DOT__peg_._1204 and 1606__SBML_DOT=SBML_DOT__peg_._1205

39. ATP:carbamate phosphotransferase (rxn00114_c), EC 2.7.2.2
   ATP + CO2 + NH3 ⇌ ADP + 2 H+ + Carbamoylphosphate  (cytosol)
   Genes: 1606__SBML_DOT=SBML_DOT__peg_._809

40. 5-Hydroxyisourate amidohydrolase (rxn04453_c), EC 3.5.2.17
   H2O + 5-Hydroxyisourate → H+ + 5-Hydroxy-2-oxo-4-ureido-2,5-dihydro-1H-imidazole-5-carboxylate  (cytosol)
   Genes: 1606__SBML_DOT=SBML_DOT__peg_._456

41. rxn04457 (rxn04457_c)
   5-Hydroxy-2-oxo-4-ureido-2,5-dihydro-1H-imidazole-5-carboxylate → CO2 + (R)-Allantoin  (cytosol)

42. allantoate amidinohydrolase (decarboxylating) (rxn01747_c), EC 3.5.3.9
   H2O + 2 H+ + Allantoate → CO2 + NH3 + Ureidoglycine  (cytosol)
   Genes: 1606__SBML_DOT=SBML_DOT__peg_._416

43. Ureidoglycine aminohydrolase (rxn03842_c), EC 3.5.3.-, 3.5.3.26
   H2O + Ureidoglycine ⇌ NH3 + Ureidoglycolate  (cytosol)
   Genes: 1606__SBML_DOT=SBML_DOT__peg_._416

Genes: 1606__SBML_DOT=SBML_DOT__peg_._1545, 1606__SBML_DOT=SBML_DOT__peg_._586, 1606__SBML_DOT=SBML_DOT__peg_._114, 1606__SBML_DOT=SBML_DOT__peg_._843, 1606__SBML_DOT=SBML_DOT__peg_._1169, 1606__SBML_DOT=SBML_DOT__peg_._1040, 1606__SBML_DOT=SBML_DOT__peg_._519, 1606__SBML_DOT=SBML_DOT__peg_._303, 1606__SBML_DOT=SBML_DOT__peg_._853, 1606__SBML_DOT=SBML_DOT__peg_._1288, 1606__SBML_DOT=SBML_DOT__peg_._1348, 1606__SBML_DOT=SBML_DOT__peg_._902, 1606__SBML_DOT=SBML_DOT__peg_._446, 1606__SBML_DOT=SBML_DOT__peg_._115, 1606__SBML_DOT=SBML_DOT__peg_._922, 1606__SBML_DOT=SBML_DOT__peg_._442, 1606__SBML_DOT=SBML_DOT__peg_._447, 1606__SBML_DOT=SBML_DOT__peg_._1171, 1606__SBML_DOT=SBML_DOT__peg_._449, 1606__SBML_DOT=SBML_DOT__peg_._1142, 1606__SBML_DOT=SBML_DOT__peg_._416, 1606__SBML_DOT=SBML_DOT__peg_._450, 1606__SBML_DOT=SBML_DOT__peg_._1203, 1606__SBML_DOT=SBML_DOT__peg_._1204, 1606__SBML_DOT=SBML_DOT__peg_._1205, 1606__SBML_DOT=SBML_DOT__peg_._1196, 1606__SBML_DOT=SBML_DOT__peg_._163, 1606__SBML_DOT=SBML_DOT__peg_._1478, 1606__SBML_DOT=SBML_DOT__peg_._443, 1606__SBML_DOT=SBML_DOT__peg_._444, 1606__SBML_DOT=SBML_DOT__peg_._445, 1606__SBML_DOT=SBML_DOT__peg_._873, 1606__SBML_DOT=SBML_DOT__peg_._809, 1606__SBML_DOT=SBML_DOT__peg_._456, 1606__SBML_DOT=SBML_DOT__peg_._448